bin61.mdl (vicru93/Community-scale-metabolic-modelling-in-AD): Transport, extracellular
Organism: an organism or community that the file does not name
13 reactions and 9 genes.
The model file names no subsystems; reactions are grouped by the subsystem or pathway that their identifiers have in BiGG, VMH, KEGG or MetaCyc, so a group may be only a fragment of its pathway.

reaction | equation | compartment | EC | gene rule | PMID
rxn05221_c0: Na+/Proline-L symporter | L-Proline [extracellular space] + Na+ [extracellular space] <-> L-Proline [cytosol] + Na+ [cytosol] | several | - | bin61.fa_assembly.RAST.CDS.1740 | -
rxn05595_c0: potassium irreversible transport via proton symporter | H+ [extracellular space] + K+ [extracellular space] <-> H+ [cytosol] + K+ [cytosol] | several | 2.A.37.-.- | (bin61.fa_assembly.RAST.CDS.614_mRNA and bin61.fa_assembly.RAST.CDS.614) or (bin61.fa_assembly.RAST.CDS.615_mRNA and bin61.fa_assembly.RAST.CDS.615) | -
rxn05313_c0: phosphate transport in/out via three Na+ symporter | Phosphate [extracellular space] + 3 Na+ [extracellular space] -> Phosphate [cytosol] + 3 Na+ [cytosol] | several | 2.A.58.-.- | bin61.fa_assembly.RAST.CDS.1017 and bin61.fa_assembly.RAST.CDS.1017_mRNA and bin61.fa_assembly.RAST.CDS.1335_mRNA and bin61.fa_assembly.RAST.CDS.1335 | -
rxn05469_c0: pyruvate reversible transport via proton symport | Pyruvate [extracellular space] + H+ [extracellular space] <-> Pyruvate [cytosol] + H+ [cytosol] | several | - | - | -
rxn05466_c0: Ammonia transport via diffusion | NH3 [extracellular space] <-> NH3 [cytosol] | several | - | - | -
rxn05488_c0: acetate reversible transport via proton symport | Acetate [extracellular space] + H+ [extracellular space] <-> Acetate [cytosol] + H+ [cytosol] | several | 2.A.1.13.- | - | -
rxn10570_c0: Methanol diffusion | Methanol [extracellular space] <-> Methanol [cytosol] | several | - | - | -
rxn08689_c0: h2s transport (periplasm) | H2S [cytosol] <-> H2S [extracellular space] | several | - | - | -
rxn05514_c0: calcium transport in/out via proton antiporter | Ca2+ [extracellular space] + H+ [cytosol] -> Ca2+ [cytosol] + H+ [extracellular space] | several | 2.A.19.-.- | - | -
rxn09657_c0: Thiamine transporter | H+ [extracellular space] + Thiamin [extracellular space] -> Thiamin [cytosol] + H+ [cytosol] | several | - | - | -
rxn09702_c0: GABA-specific permease | H+ [extracellular space] + 5-Aminolevulinate [extracellular space] -> H+ [cytosol] + 5-Aminolevulinate [cytosol] | several | - | - | -
rxn13360_c0: NADP transporter | NADP [extracellular space] -> NADP [cytosol] | several | - | - | -
rxn05166_c0: Cobalt-ABC transport | H2O [cytosol] + ATP [cytosol] + Co2+ [extracellular space] -> ADP [cytosol] + Phosphate [cytosol] + H+ [cytosol] + Co2+ [cytosol] | several | - | - | -

Genes: bin61.fa_assembly.RAST.CDS.1740, bin61.fa_assembly.RAST.CDS.614_mRNA, bin61.fa_assembly.RAST.CDS.614, bin61.fa_assembly.RAST.CDS.615_mRNA, bin61.fa_assembly.RAST.CDS.615, bin61.fa_assembly.RAST.CDS.1017, bin61.fa_assembly.RAST.CDS.1017_mRNA, bin61.fa_assembly.RAST.CDS.1335_mRNA, bin61.fa_assembly.RAST.CDS.1335